One subsystem of AGORA2 Pseudomonas stutzeri NF13, a genome-scale metabolic model of Pseudomonas stutzeri NF13, version 2.01: 30 reactions and 19 genes.
Reactions are grouped by the subsystem they have in other AGORA2 strains.

1. 3-deoxy-D-manno-octulosonic-acid 8-phosphate synthease, reversible, EC 2.5.1.55
   D-Arabinose 5-phosphate + H2O + Phosphoenolpyruvate <=> 3-Deoxy-D-manno-octulosonate 8-phosphate + phosphate  (cytoplasm)
   Genes: B381_RS06135

2. 3-deoxy-manno-octulosonate-8-phosphatase, EC 3.1.3.45
   H2O + 3-Deoxy-D-manno-octulosonate 8-phosphate => 3-Deoxy-D-manno-2-octulosonate + phosphate  (cytoplasm)
   Genes: B381_RS17610

3. 3-deoxy-manno-octulosonate cytidylyltransferase, EC 2.7.7.38
   CTP + 3-Deoxy-D-manno-2-octulosonate => CMP-3-deoxy-D-manno-octulosonate + Diphosphate  (cytoplasm)
   Genes: B381_RS07200

4. 3-deoxy-D-manno-octulosonic acid transferase, EC 2.4.99.13
   CMP-3-deoxy-D-manno-octulosonate + KDO-lipid IV(A) <=> CMP + H+ + KDO(2)-lipid IV(A)  (cytoplasm)

5. Endotoxin Synthesis (lauroyl transferase), EC 2.3.1.-
   Dodecanoyl-ACP (n-C12:0ACP) + KDO(2)-lipid IV(A) => acyl carrier protein + KDO(2)-lipid IV(A) with laurate  (cytoplasm)
   Genes: B381_RS12605 or B381_RS20565

6. Endotoxin Synthesis (myristoyl transferase), EC 2.3.1.-
   KDO(2)-lipid IV(A) with laurate + Myristoyl-ACP (n-C14:0ACP) => acyl carrier protein + KDO(2)-lipid (A)  (cytoplasm)

7. heptosyltransferase I (LPS core synthesis), EC 2.4.1.-
   ADP-L-glycero-D-manno-heptose + KDO(2)-lipid (A) => ADP + H+ + heptosyl-kdo2-lipidA  (cytoplasm)
   Genes: B381_RS13780

8. heptosyltransferase II (LPS core synthesis), EC 2.4.1.-
   ADP-L-glycero-D-manno-heptose + heptosyl-kdo2-lipidA => ADP + H+ + heptosyl-heptosyl-kdo2-lipidA  (cytoplasm)
   Genes: B381_RS13775

9. LPS heptose kinase I (LPS core synthesis), EC 2.7.1.166
   ATP + heptosyl-heptosyl-kdo2-lipidA => ADP + H+ + phospho-heptosyl-heptosyl-kdo2-lipidA  (cytoplasm)
   Genes: B381_RS13790

10. heptosyltransferase III (LPS core synthesis), EC 2.4.1.-
   ADP-L-glycero-D-manno-heptose + phospho-heptosyl-heptosyl-kdo2-lipidA => ADP + H+ + heptosyl-phospho-heptosyl-heptosyl-kdo2-lipidA  (cytoplasm)

11. LPS heptose kinase II (LPS core synthesis), EC 2.7.1.167
   ATP + heptosyl-phospho-heptosyl-heptosyl-kdo2-lipidA => ADP + H+ + phospho-heptosyl-phospho-heptosyl-heptosyl-kdo2-lipidA  (cytoplasm)

12. 3-deoxy-D-manno-octulosonic acid transferase III (LPS core biosynthesis), EC 2.4.99.12
   CMP-3-deoxy-D-manno-octulosonate + phospho-heptosyl-phospho-heptosyl-heptosyl-kdo2-lipidA => CMP + H+ + kdo-phospho-heptosyl-phospho-heptosyl-heptosyl-kdo2-lipidA  (cytoplasm)

13. rhamnosyltransferase I (LPS core biosynthesis), EC 2.4.1.-
   dTDP-L-rhamnose + kdo-phospho-heptosyl-phospho-heptosyl-heptosyl-kdo2-lipidA => dTDP + H+ + inner core oligosaccharide lipid A (E coli)  (cytoplasm)

14. glucosyltransferase I (LPS core synthesis), EC 2.4.1.-
   inner core oligosaccharide lipid A (E coli) + UDPglucose => glucosyl-inner core oligosaccharide lipid A + H+ + UDP  (cytoplasm)
   Genes: B381_RS13785

15. galactosyltransferase I (LPS core synthesis), EC 2.4.1.-
   glucosyl-inner core oligosaccharide lipid A + UDPglucose => galactosyl-glucosyl-inner core oligosaccharide lipid A + H+ + UDP  (cytoplasm)

16. glucosyltransferase II (LPS core synthesis), EC 2.4.1.-
   galactosyl-glucosyl-inner core oligosaccharide lipid A + UDPglucose => glucosyl-galactosyl-glucosyl-inner core oligosaccharide lipid A + H+ + UDP  (cytoplasm)

17. glucosyltransferase III (LPS core synthesis), EC 2.4.1.-
   glucosyl-galactosyl-glucosyl-inner core oligosaccharide lipid A + UDPglucose => glucosyl-glucosyl-galactosyl-glucosyl-inner core oligosaccharide lipid A + H+ + UDP  (cytoplasm)

18. heptosyltransferase IV (LPS core synthesis), EC 2.4.1.56
   ADP-L-glycero-D-manno-heptose + glucosyl-glucosyl-galactosyl-glucosyl-inner core oligosaccharide lipid A => ADP + core oligosaccharide lipid A + H+  (cytoplasm)

19. 3-deoxy-D-manno-octulosonic acid transferase, EC 2.4.99.12
   CMP-3-deoxy-D-manno-octulosonate + 2,3,23-Tetrakis(beta-hydroxymyristoyl)-D-glucosaminyl-1,6-beta-D-glucosamine 1,4-bisphosphate => CMP + H+ + KDO-lipid IV(A)  (cytoplasm)

20. sedoheptulose 7-phosphate isomerase (reversible), EC 5.3.1.-
   Sedoheptulose 7-phosphate <=> D-Glycero-D-manno-heptose 7-phosphate  (cytoplasm)

21. D-glycero-D-manno-heptose 7-phosphate kinase, EC 2.7.1.167, 2.7.7.70
   ATP + D-Glycero-D-manno-heptose 7-phosphate => ADP + D-Glycero-D-manno-heptose 1,7-bisphosphate + H+  (cytoplasm)

22. D-glycero-D-manno-heptose 1,7-bisphosphate phosphatase, EC 3.1.3.82, 3.1.3.83
   D-Glycero-D-manno-heptose 1,7-bisphosphate + H2O => D-Glycero-D-manno-heptose 1-phosphate + phosphate  (cytoplasm)
   Genes: B381_RS20540

23. D-glycero-D-manno-hepose 1-phosphate adenyltransferase, EC 2.7.1.167, 2.7.7.70
   ATP + D-Glycero-D-manno-heptose 1-phosphate + H+ => ADP-D-glycero-D-manno-heptose + Diphosphate  (cytoplasm)

24. ADP-D-glycero-D-manno-heptose epimerase, EC 5.1.3.20
   ADP-D-glycero-D-manno-heptose => ADP-L-glycero-D-manno-heptose  (cytoplasm)

25. dTDP-4-dehydrorhamnose reductase, reversible, EC 1.1.1.133
   dTDP-4-dehydro-6-deoxy-L-mannose(2-) + H+ + NADPH <=> dTDP-L-rhamnose + NADP+  (cytoplasm)
   Genes: B381_RS06555 or B381_RS19935 or B381_RS02405 or B381_RS21480

26. UDP-3-O-acetylglucosamine deacetylase, EC 3.5.1.108
   H2O + UDP-3-O-(3-hydroxytetradecanoyl)-N-acetylglucosamine => Acetate + UDP-3-O-(3-hydroxytetradecanoyl)-D-glucosamine  (cytoplasm)
   Genes: B381_RS17345

27. UDP-3-O-(3-hydroxymyristoyl)glucosamine acyltransferase, EC 2.3.1.191
   (R)-3-Hydroxytetradecanoyl-[acyl-carrier protein] + UDP-3-O-(3-hydroxytetradecanoyl)-D-glucosamine => acyl carrier protein + H+ + UDP-2,3-bis(3-hydroxytetradecanoyl)glucosamine  (cytoplasm)
   Genes: B381_RS06185

28. Lipid A disaccaride synthase, EC 2.4.1.182
   2,3-Bis(3-hydroxytetradecanoyl)-beta-D-glucosaminyl 1-phosphate + UDP-2,3-bis(3-hydroxytetradecanoyl)glucosamine => H+ + Lipid A Disaccharide + UDP  (cytoplasm)
   Genes: B381_RS06170

29. Tetraacyldisaccharide 4kinase, EC 2.7.1.130
   ATP + Lipid A Disaccharide => ADP + H+ + 2,3,23-Tetrakis(beta-hydroxymyristoyl)-D-glucosaminyl-1,6-beta-D-glucosamine 1,4-bisphosphate  (cytoplasm)
   Genes: B381_RS07210

30. UDP-sugar hydrolase, EC 3.6.1.45
   H2O + UDP-2,3-bis(3-hydroxytetradecanoyl)glucosamine => 2 H+ + 2,3-Bis(3-hydroxytetradecanoyl)-beta-D-glucosaminyl 1-phosphate + UMP  (cytoplasm)
   Genes: B381_RS09055

Subsystem: Lipopolysaccharide biosynthesis